Pathway: Nitrogen cycle - Rodentibacter caecimuris
KEGG pathway rhey01310
Organism: Rodentibacter caecimuris (Prokaryotes > Bacteria > other Gammaproteobacteria > Rodentibacter)
Genes are placed on KEGG's reference pathway by orthology. The organism may not use every step.
Class: Pathway map

[Denitrification, nitrate => nitrogen (module M00529, partly present)]
1. Nitrate => Nitrite. Nitrite + Acceptor + H2O <=> Nitrate + Reduced acceptor (R00798, EC 1.7.99.-). Catalysed by nitrate reductase (cytochrome): napA (FEE42_09595); nitrate reductase (cytochrome), electron transfer subunit: FEE42_09580.
- Alternative to step 1: Nitrate => Nitrite. 2 Ferrocytochrome + Nitrate <=> 2 Ferricytochrome + Nitrite + H2O (R03071, EC 1.9.6.1). Catalysed by nitrate reductase (cytochrome): napA.
2. Nitrite => Nitric oxide. Nitric oxide + H2O + Ferricytochrome c <=> Nitrite + Ferrocytochrome c + H+ (R00783, EC 1.7.2.1). Catalysed by nitrite reductase (NO-forming): nirK (FEE42_12190). Alternatively: Nitric oxide + H2O + Oxidized azurin <=> Nitrite + Reduced azurin + H+ (R00785, EC 1.7.2.1). Catalysed by nitrite reductase (NO-forming): nirK.
3. Nitric oxide => Nitrous oxide. Reaction R00294. No gene is listed for this step.
4. Nitrous oxide => Nitrogen. Reaction R02804. No gene is listed for this step.

[Further reactions]
- Nitrite => Ammonia. Ammonia + 2 H2O + 6 Ferricytochrome c <=> Nitrite + 6 Ferrocytochrome c + 6 H+ (R05712, EC 1.7.2.2). Catalysed by nitrite reductase (cytochrome c-552): nrfA (FEE42_05765).
